Organism: Bos taurus
Category: Metabolite Pathway / Metabolic
Propagated by homology from SMP0034195

Summary
A triglyceride (TG, triacylglycerol, TAG, or triacylglyceride) is an ester derived from glycerol and three fatty acids. Triglycerides are the main constituents of body fat in humans and other animals, as well as vegetable fat. They are also present in the blood to enable the bidirectional transference of adipose fat and blood glucose from the liver, and are a major component of human skin oils. (Wikipedia) De novo biosynthesis of triglycerides is also known as the phosphatidic acid pathway, and it is mainly associated with the liver and adipose tissue. All membrane-localized enzymes are coloured dark green in the image. First, dihydroxyacetone phosphate (or glycerone phosphate) from glycolysis is used by the cytosolic enzyme glycerol-3-phosphate dehydrogenase [NAD(+)] to synthesize sn-glycerol 3-phosphate. Second, the mitochondrial outer membrane enzyme glycerol-3-phosphate acyltransferase esterifies an acyl-group to the sn-1 position of sn-glycerol 3-phosphate to form 1-acyl-sn-glycerol 3-phosphate (lysophosphatidic acid or LPA). The next three steps are localized to the endoplasmic reticulum membrane. The enzyme 1-acyl-sn-glycerol-3-phosphate acyltransferase converts LPA into phosphatidic acid (1,2-diacyl-sn-glycerol 3-phosphate) by esterifying an acyl-group to the sn-2 position of the glycerol backbone. Next, magnesium-dependent phosphatidate phosphatase catalyzes the conversion of phosphatidic acid into diacylglycerol. Last, the enzyme diacylglycerol O-acyltransferase synthesizes triacylglycerol from diacylglycerol and a fatty acyl-CoA.

Reactions among these elements
1. Dihydroxyacetone phosphate + NADH => Glycerol 3-phosphate + NAD; catalysed by Glycerol-3-phosphate dehydrogenase [NAD(+)], cytoplasmic (GPD1)
2. Eicosanoyl-CoA + Glycerol 3-phosphate => Coenzyme A + LysoPA(20:0/0:0); catalysed by Glycerol-3-phosphate acyltransferase (GNPAT)
3. LysoPA(20:0/0:0) + Isohexadecanoyl-CoA => Coenzyme A + PA(20:0/i-16:0); catalysed by 1-Acyl-sn-glycerol-3-phosphate acyltransferase (AGPAT1)
4. PA(20:0/i-16:0) + Water => DG(20:0/i-16:0/0:0) + Phosphate; catalysed by Phosphatidate phosphatase
5. DG(20:0/i-16:0/0:0) + Heneicosanoyl-CoA => TG(20:0/i-16:0/21:0) + Coenzyme A; catalysed by Diacylglycerol O-acyltransferase

Proteins
Glycerol-3-phosphate dehydrogenase [NAD(+)], cytoplasmic (GPD1, Q5EA88)

Metabolites
Coenzyme A; DG(20:0/i-16:0/0:0); Dihydroxyacetone phosphate; Eicosanoyl-CoA; Glycerol 3-phosphate; Heneicosanoyl-CoA; Hydrogen Ion; Isohexadecanoyl-CoA; LysoPA(20:0/0:0); NAD; NADH; PA(20:0/i-16:0); Phosphate; TG(20:0/i-16:0/21:0); Water

References
PMID 16305752, PMID 16276094, PMID 11860120, PMID 19393038, PMID 11827942, PMID 12077321

Pathway: De Novo Triacylglycerol Biosynthesis TG(20:0/i-16:0/21:0) (SMP0159908)